SRR9206036.asm1 (Gibbons-Lab/2021_microbiome_course_data): Amino acids and related molecules
Organism: an organism or community that the file does not name
13 reactions and 12 genes.
The model file names no subsystems; reactions are grouped by the subsystem or pathway that their identifiers have in BiGG, VMH, KEGG or MetaCyc, so a group may be only a fragment of its pathway.

1. Dihydroxy acid dehydratase  2 3 dihydroxy 3 methylpentanoate
   (R)-2,3-Dihydroxy-3-methylpentanoate → R 2 Oxo 3 methylpentanoate + H2O  (cytosol)
   Genes: k141_32_31

2. Isoleucine dehydrogenase, EC 1.4.1.20, 1.4.1.9
   H2O + L-Isoleucine + Nicotinamide adenine dinucleotide ⇌ R 2 Oxo 3 methylpentanoate + H+ + Nicotinamide adenine dinucleotide - reduced + Ammonium  (cytosol)

3. Imidazole glycerol 3 phosphate synthase, EC 2.4.2.-, 4.1.3.-
   L-Glutamine + 5-[(5-phospho-1-deoxyribulos-1-ylamino)methylideneamino]-1-(5-phosphoribosyl)imidazole-4-carboxamide → 5-Amino-1-(5-Phospho-D-ribosyl)imidazole-4-carboxamide + D-erythro-1-(Imidazol-4-yl)glycerol 3-phosphate + L-Glutamate + H+  (cytosol)
   Genes: k141_46_34 or (k141_46_32 and k141_46_34)

4. Imidazoleglycerol phosphate dehydratase, EC 4.2.1.19
   D-erythro-1-(Imidazol-4-yl)glycerol 3-phosphate → H2O + 3-(Imidazol-4-yl)-2-oxopropyl phosphate  (cytosol)
   Genes: k141_46_31

5. Histidinol phosphate transaminase, EC 2.6.1.9
   L-Glutamate + 3-(Imidazol-4-yl)-2-oxopropyl phosphate ⇌ 2-Oxoglutarate + L-Histidinol phosphate  (cytosol)
   Genes: k141_46_30

6. Ornithine transaminase, EC 2.6.1.13
   2-Oxoglutarate + L Ornithine → L-Glutamate 5-semialdehyde + L-Glutamate  (cytosol)
   Genes: k141_26_13

7. Imidazolonepropionase, EC 3.5.2.7
   4-Imidazolone-5-propanoate + H2O → N-Formimidoyl-L-glutamate  (cytosol)
   Genes: k141_54_16

8. Ornithine carbamoyltransferase, EC 2.1.3.3
   Carbamoyl phosphate + L Ornithine ⇌ L-Citrulline + H+ + Phosphate  (cytosol)
   Genes: k141_21_36

9. Phosphoribosyl AMP cyclohydrolase, EC 3.5.4.19
   H2O + 1-(5-Phosphoribosyl)-AMP → 1-(5-Phosphoribosyl)-5-[(5-phosphoribosylamino)methylideneamino]imidazole-4-carboxamide  (cytosol)
   Genes: k141_46_35

10. Tryptophanase  L cysteine, EC 4.4.1.1, 4.4.1.28, 4.4.1.8
   L-Cysteine + H2O → Hydrogen sulfide + Ammonium + Pyruvate  (cytosol)
   Genes: k141_65_126

11. 2 keto 4 methylthiobutyrate transamination
   2-keto-4-methylthiobutyrate + L-Aspartate → L-Methionine + Oxaloacetate  (cytosol)
   Genes: k141_54_40

12. L methionine S oxide reductase  H2O2
   Hydrogen peroxide + L-Methionine → H2O + L Methionine S oxide  (cytosol)
   Genes: k141_54_17

13. L methionine S oxide reductase  trdrd, EC 1.8.4.13, 1.8.4.14
   L Methionine S oxide + Reduced thioredoxin → H2O + L-Methionine + Oxidized thioredoxin  (cytosol)
   Genes: k141_54_17

Genes: k141_32_31, k141_46_30, k141_46_34, k141_46_32, k141_46_31, k141_54_16, k141_54_17, k141_21_36, k141_26_13, k141_46_35, k141_65_126, k141_54_40